Cardiolipin Biosynthesis CL(18:1(9Z)/22:5(4Z,7Z,10Z,13Z,16Z)/22:5(4Z,7Z,10Z,13Z,16Z)/18:1(11Z)) (SMP0079376, PW080392)

Organism: Bos taurus
Category: Metabolic
Propagated by homology from PW030055

Summary
Cardiolipin (CL) is an important component of the inner mitochondrial membrane where it constitutes about 20% of the total lipid composition. It is essential for the optimal function of numerous enzymes that are involved in mitochondrial energy metabolism. (Wikipedia) Cardiolipin biosynthesis occurs mainly in the mitochondria, but there also exists an alternative synthesis route for CDP-diacylglycerol that takes place in the endoplasmic reticulum. This second route may supplement this pathway. All membrane-localized enzymes are coloured dark green in the image. First, dihydroxyacetone phosphate (or glycerone phosphate) from glycolysis is used by the cytosolic enzyme glycerol-3-phosphate dehydrogenase [NAD(+)] to synthesize sn-glycerol 3-phosphate. Second, the mitochondrial outer membrane enzyme glycerol-3-phosphate acyltransferase esterifies an acyl-group to the sn-1 position of sn-glycerol 3-phosphate to form 1-acyl-sn-glycerol 3-phosphate (lysophosphatidic acid or LPA). Third, the enzyme 1-acyl-sn-glycerol-3-phosphate acyltransferase converts LPA into phosphatidic acid (PA or 1,2-diacyl-sn-glycerol 3-phosphate) by esterifying an acyl-group to the sn-2 position of the glycerol backbone. PA is then transferred to the inner mitochondrial membrane to continue cardiolipin synthesis. Fourth, magnesium-dependent phosphatidate cytidylyltransferase catalyzes the conversion of PA into CDP-diacylglycerol. Fifth, CDP-diacylglycerol--glycerol-3-phosphate 3-phosphatidyltransferase synthesizes phosphatidylglycerophosphate (PGP). Sixth, phosphatidylglycerophosphatase and protein-tyrosine phosphatase dephosphorylates PGP to form phosphatidylglycerol (PG). Last, cardiolipin synthase catalyzes the synthesis of cardiolipin by transferring a phosphatidyl group from a second CDP-diacylglycerol to PG. It requires a divalent metal cation cofactor.

Proteins
Glycerol-3-phosphate dehydrogenase [NAD(+)], cytoplasmic (GPD1, Q5EA88); Phosphatidate cytidylyltransferase 2 (CDS2, A0JNC1); Dihydroxyacetone phosphate acyltransferase (GNPAT, A4IF87); CDP-diacylglycerol--glycerol-3-phosphate 3-phosphatidyltransferase, mitochondrial (PGS1, Q2KJ28); CRLS1 protein (CRLS1, A5PJS7); Protein tyrosine phosphatase, mitochondrial 1 (PTPMT1, Q2NKZ7); 1-acyl-sn-glycerol-3-phosphate acyltransferase delta (AGPAT4, Q5E9R2)

Metabolites
CDP-DG(18:1(9Z)/22:5(4Z,7Z,10Z,13Z,16Z)); CDP-DG(22:5(4Z,7Z,10Z,13Z,16Z)/18:1(11Z)); CL(18:1(9Z)/22:5(4Z,7Z,10Z,13Z,16Z)/22:5(4Z,7Z,10Z,13Z,16Z)/18:1(11Z)); Coenzyme A; Cytidine monophosphate; Cytidine triphosphate; Dihydroxyacetone phosphate; Glycerol 3-phosphate; Hydrogen Ion; LPA(18:1(9Z)/0:0); NAD; NADH; Oleoyl-CoA; Osbondoyl-CoA; PA(18:1(9Z)/22:5(4Z,7Z,10Z,13Z,16Z)); PG(18:1(9Z)/22:5(4Z,7Z,10Z,13Z,16Z)); PGP(18:1(9Z)/22:5(4Z,7Z,10Z,13Z,16Z)); Phosphate; Pyrophosphate; Water

Steps
1. NADH + Dihydroxyacetone phosphate + Hydrogen Ion => NAD + Glycerol 3-phosphate; catalyst: Glycerol-3-phosphate dehydrogenase [NAD(+)], cytoplasmic (GPD1)
2. Oleoyl-CoA + Glycerol 3-phosphate => Coenzyme A + LPA(18:1(9Z)/0:0); catalyst: Dihydroxyacetone phosphate acyltransferase (GNPAT)
3. Osbondoyl-CoA + LPA(18:1(9Z)/0:0) => Coenzyme A + PA(18:1(9Z)/22:5(4Z,7Z,10Z,13Z,16Z)); catalyst: 1-acyl-sn-glycerol-3-phosphate acyltransferase delta (AGPAT4)
4. Transport: PA(18:1(9Z)/22:5(4Z,7Z,10Z,13Z,16Z)) [Mitochondrial Outer Membrane] => PA(18:1(9Z)/22:5(4Z,7Z,10Z,13Z,16Z)) [Mitochondrial Inner Membrane]
5. Cytidine triphosphate + PA(18:1(9Z)/22:5(4Z,7Z,10Z,13Z,16Z)) => CDP-DG(18:1(9Z)/22:5(4Z,7Z,10Z,13Z,16Z)) + Pyrophosphate; catalyst: Phosphatidate cytidylyltransferase 2 (CDS2); EC 2.7.7.41
6. CDP-DG(18:1(9Z)/22:5(4Z,7Z,10Z,13Z,16Z)) + Glycerol 3-phosphate => Cytidine monophosphate + PGP(18:1(9Z)/22:5(4Z,7Z,10Z,13Z,16Z)); catalyst: CDP-diacylglycerol--glycerol-3-phosphate 3-phosphatidyltransferase, mitochondrial (PGS1); EC 2.7.8.5
7. Water + PGP(18:1(9Z)/22:5(4Z,7Z,10Z,13Z,16Z)) => PG(18:1(9Z)/22:5(4Z,7Z,10Z,13Z,16Z)) + Phosphate; catalyst: Protein tyrosine phosphatase, mitochondrial 1 (PTPMT1)
8. CDP-DG(22:5(4Z,7Z,10Z,13Z,16Z)/18:1(11Z)) + PG(18:1(9Z)/22:5(4Z,7Z,10Z,13Z,16Z)) => Cytidine monophosphate + CL(18:1(9Z)/22:5(4Z,7Z,10Z,13Z,16Z)/22:5(4Z,7Z,10Z,13Z,16Z)/18:1(11Z)); catalyst: CRLS1 protein (CRLS1)

Linked pathways
Glycolysis via Dihydroxyacetone phosphate

References
PMID 22409430